# Phosphatidylethanolamine Biosynthesis PE(18:2(9Z,12Z)/24:0) (SMP0071508, PW072524)

Organism: Mus musculus
Category: Metabolite Pathway / Metabolic
Propagated by homology from PW016186

## Reactions and transport
1. L-Serine + PC(18:2(9Z,12Z)/24:0) => Choline + PS(18:2(9Z,12Z)/24:0); catalyst: Phosphatidylserine synthase 1 (Ptdss1); EC 2.7.8.-
2. Transport: PS(18:2(9Z,12Z)/24:0) [Endoplasmic Reticulum Membrane] => PS(18:2(9Z,12Z)/24:0) [Mitochondrial Inner Membrane]
3. PS(18:2(9Z,12Z)/24:0) => Carbon dioxide + PE(18:2(9Z,12Z)/24:0); catalyst: Phosphatidylserine decarboxylase proenzyme, mitochondrial (Pisd)
4. Transport: PE(18:2(9Z,12Z)/24:0) [Endoplasmic Reticulum Membrane] => PE(18:2(9Z,12Z)/24:0) [Mitochondrial Inner Membrane]
5. Ethanolamine + Adenosine triphosphate => Adenosine diphosphate + Hydrogen Ion + O-Phosphoethanolamine; catalyst: Choline kinase alpha (Chka); EC 2.7.1.82
6. Cytidine triphosphate + O-Phosphoethanolamine => CDP-Ethanolamine + Pyrophosphate; catalyst: Ethanolamine-phosphate cytidylyltransferase (Pcyt2); EC 2.7.7.14
7. CDP-Ethanolamine + DG(18:2(9Z,12Z)/24:0/0:0) => Cytidine monophosphate + PE(18:2(9Z,12Z)/24:0); catalyst: Choline/ethanolaminephosphotransferase 1 (Cept1)

## Linked pathways
Phosphatidylcholine Biosynthesis via PC(18:2(9Z,12Z)/24:0)

## Proteins
Phosphatidylserine synthase 1 (Ptdss1, Q99LH2); Ethanolamine-phosphate cytidylyltransferase (Pcyt2, Q922E4); Choline kinase alpha (Chka, O54804); Choline/ethanolaminephosphotransferase 1 (Cept1, Q8BGS7); Phosphatidylserine decarboxylase proenzyme, mitochondrial (Pisd, Q8BSF4)

## Metabolites
Adenosine diphosphate; Adenosine triphosphate; CDP-Ethanolamine; Carbon dioxide; Choline; Cytidine monophosphate; Cytidine triphosphate; DG(18:2(9Z,12Z)/24:0/0:0); Ethanolamine; Hydrogen Ion; L-Serine; O-Phosphoethanolamine; PC(18:2(9Z,12Z)/24:0); PE(18:2(9Z,12Z)/24:0); PS(18:2(9Z,12Z)/24:0); Pyrophosphate

## Description
Phosphatidylethanolamines (PE) are a class of phospholipids that incorporate a phosphoric acid headgroup into a diacylglycerol backbone. They are the second most abundant phospholipid in eukaryotic cell membranes, and contrary to phosphatidylcholine, it is concentrated with phosphatidylserine in the cell membrane's inner leaflet. In the visualization, all enzymes that are dark green in colour are membrane-localized. The first pathway synthesizes phosphatidylethanolamine from ethanolamine via the Kennedy pathway. First, the cytosol-localized enzyme choline/ethanolamine kinase catalyzes the conversion of choline into phosphocholine. Second, choline-phosphate cytidylyltransferase, localized to the endoplasmic reticulum membrane, catalyzes the conversion of phosphocholine to CDP-choline. Last, choline/ethanolaminephosphotransferase catalyzes phosphatidylcholine biosynthesis from CDP-choline. It requires either magnesium or manganese ions as cofactors. Phosphatidylethanolamine is also synthesized from phosphatidylserine at the mitochondrial inner membrane by phosphatidylserine decarboxylase. Phosphatidylserine, itself, is synthesized using a base-exchange reaction with phosphatidylcholine. This reaction is catalyzed by phosphatidylserine synthase which is located in the endoplasmic reticulum membrane.

## References
PMID 19468303, PMID 15489334, PMID 15161093, PMID 21183079, PMID 10432300, PMID 16141072, PMID 6862014